One subsystem of AGORA 1.03 Veillonella sp. 6_1_27, a genome-scale metabolic model of Veillonella sp. 6_1_27: 91 reactions and 5 genes.

1. 3-oxoacyl-[acyl-carrier-protein] synthase (n-C10:0), EC 2.3.1.86
   H+ + Malonyl-[acyl-carrier protein] + Octanoyl-ACP (n-C8:0ACP) => 3-Oxodecanoyl-[acyl-carrier protein] + acyl carrier protein + CO2  (cytosol)
   Genes: 450749.3.peg.102 and 450749.3.peg.96

2. 3-oxoacyl-[acyl-carrier-protein] reductase (n-C10:0), EC 1.1.1.100, 2.3.1.-, 2.3.1.85
   3-Oxodecanoyl-[acyl-carrier protein] + H+ + NADPH <=> (R)-3-Hydroxydecanoyl-[acyl-carrier protein] + NADP+  (cytosol)
   Genes: 450749.3.peg.99

3. 3-hydroxyacyl-[acyl-carrier-protein] dehydratase (n-C10:0), EC 2.3.1.-, 2.3.1.85, 2.3.1.86
   (R)-3-Hydroxydecanoyl-[acyl-carrier protein] => H2O + trans-Dec-2-enoyl-[acyl-carrier protein]  (cytosol)
   Genes: 450749.3.peg.1821

4. acyl-[acyl-carrier-protein] synthetase  (n-C12:0), EC 6.2.1.
   acyl carrier protein + ATP + laurate => AMP + Dodecanoyl-ACP (n-C12:0ACP) + Diphosphate  (cytosol)

5. 3-oxoacyl-[acyl-carrier-protein] synthase (n-C14:0), EC 2.3.1.86
   Dodecanoyl-ACP (n-C12:0ACP) + H+ + Malonyl-[acyl-carrier protein] => 3-Oxotetradecanoyl-[acyl-carrier protein] + acyl carrier protein + CO2  (cytosol)
   Genes: 450749.3.peg.102 and 450749.3.peg.96

6. 3-oxoacyl-[acyl-carrier-protein] reductase (n-C14:0), EC 1.1.1.100, 2.3.1.-, 2.3.1.85
   3-Oxotetradecanoyl-[acyl-carrier protein] + H+ + NADPH <=> (R)-3-Hydroxytetradecanoyl-[acyl-carrier protein] + NADP+  (cytosol)
   Genes: 450749.3.peg.99

7. 3-hydroxyacyl-[acyl-carrier-protein] dehydratase (n-C14:0), EC 2.3.1.-, 2.3.1.85, 2.3.1.86
   (R)-3-Hydroxytetradecanoyl-[acyl-carrier protein] => H2O + trans-Tetradec-2-enoyl-[acyl-carrier protein]  (cytosol)
   Genes: 450749.3.peg.1821

8. 10-methyl-undecanoyl-ACPmalonyl-[acyl-carrier-protein] C-acyltransferase (decarboxylating)
   10-methyl-undecanoyl-ACP + H+ + Malonyl-[acyl-carrier protein] => 12-methyl-3-oxo-tridecanoyl-ACP + acyl carrier protein + CO2  (cytosol)
   Genes: 450749.3.peg.102 and 450749.3.peg.96

9. 12-methyl-3-oxo-tridecanoyl-ACPNADP+ oxidoreductase
   12-methyl-3-oxo-tridecanoyl-ACP + H+ + NADPH <=> 12-methyl-3-hydroxy-tridecanoyl-ACP + NADP+  (cytosol)
   Genes: 450749.3.peg.99

10. 12-methyl-3-hydroxy-tridecanoyl-ACP hydro-lyase
   12-methyl-3-hydroxy-tridecanoyl-ACP => 12-methyl-trans-tridec-2-enoyl-ACP + H2O  (cytosol)
   Genes: 450749.3.peg.1821

11. 10-methyl-dodecanoyl-ACPmalonyl-[acyl-carrier-protein] C-acyltransferase (decarboxylating)
   10-methyl-dodecanoyl-ACP + H+ + Malonyl-[acyl-carrier protein] => 12-methyl-3-oxo-tetra-decanoyl-ACP + acyl carrier protein + CO2  (cytosol)
   Genes: 450749.3.peg.102 and 450749.3.peg.96

12. 12-methyl-3-oxo-tetra-decanoyl-ACPNADP+ oxidoreductase
   12-methyl-3-oxo-tetra-decanoyl-ACP + H+ + NADPH <=> 12-methyl-3-hydroxy-tetra-decanoyl-ACP + NADP+  (cytosol)
   Genes: 450749.3.peg.99

13. 12-methyl-3-hydroxy-tetra-decanoyl-ACP hydro-lyase
   12-methyl-3-hydroxy-tetra-decanoyl-ACP => 12-methyl-trans-tetra-dec-2-enoyl-ACP + H2O  (cytosol)
   Genes: 450749.3.peg.1821

14. 11-methyl-dodecanoyl-ACPmalonyl-[acyl-carrier-protein] C-acyltransferase (decarboxylating)
   11-methyl-dodecanoyl-ACP + H+ + Malonyl-[acyl-carrier protein] => 13-methyl-3-oxo-tetra-decanoyl-ACP + acyl carrier protein + CO2  (cytosol)
   Genes: 450749.3.peg.102 and 450749.3.peg.96

15. 13-methyl-3-oxo-tetra-decanoyl-ACPNADP+ oxidoreductase
   13-methyl-3-oxo-tetra-decanoyl-ACP + H+ + NADPH <=> 13-methyl-3-hydroxy-tetra-decanoyl-ACP + NADP+  (cytosol)
   Genes: 450749.3.peg.99

16. 13-methyl-3-hydroxy-tetra-decanoyl-ACP hydro-lyase
   13-methyl-3-hydroxy-tetra-decanoyl-ACP => 13-methyl-trans-tetra-dec-2-enoyl-ACP + H2O  (cytosol)
   Genes: 450749.3.peg.1821

17. 3-oxoacyl-[acyl-carrier-protein] synthase (n-C12:0), EC 2.3.1.86
   Decanoyl-ACP (n-C10:0ACP) + H+ + Malonyl-[acyl-carrier protein] => 3-Oxododecanoyl-[acyl-carrier protein] + acyl carrier protein + CO2  (cytosol)
   Genes: 450749.3.peg.102 and 450749.3.peg.96

18. 3-oxoacyl-[acyl-carrier-protein] reductase (n-C12:0), EC 1.1.1.100, 2.3.1.-, 2.3.1.85
   3-Oxododecanoyl-[acyl-carrier protein] + H+ + NADPH <=> (R)-3-Hydroxydodecanoyl-[acyl-carrier protein] + NADP+  (cytosol)
   Genes: 450749.3.peg.99

19. 3-hydroxyacyl-[acyl-carrier-protein] dehydratase (n-C12:0), EC 2.3.1.-, 2.3.1.85, 2.3.1.86
   (R)-3-Hydroxydodecanoyl-[acyl-carrier protein] => H2O + trans-Dodec-2-enoyl-[acyl-carrier protein]  (cytosol)
   Genes: 450749.3.peg.1821

20. 12-methyl-tridecanoyl-ACPmalonyl-[acyl-carrier-protein] C-acyltransferase (decarboxylating)
   12-methyl-tridecanoyl-ACP + H+ + Malonyl-[acyl-carrier protein] => 14-methyl-3-oxo-pentadecanoyl-ACP + acyl carrier protein + CO2  (cytosol)
   Genes: 450749.3.peg.102 and 450749.3.peg.96

21. 14-methyl-3-oxo-pentadecanoyl-ACPNADP+ oxidoreductase
   14-methyl-3-oxo-pentadecanoyl-ACP + H+ + NADPH <=> 14-methyl-3-hydroxy-pentadecanoyl-ACP + NADP+  (cytosol)
   Genes: 450749.3.peg.99

22. 14-methyl-3-hydroxy-pentadecanoyl-ACP hydro-lyase
   14-methyl-3-hydroxy-pentadecanoyl-ACP => 14-methyl-trans-pentadec-2-enoyl-ACP + H2O  (cytosol)
   Genes: 450749.3.peg.1821

23. 12-methyl-tetra-decanoyl-ACPmalonyl-[acyl-carrier-protein] C-acyltransferase (decarboxylating)
   12-methyl-tetra-decanoyl-ACP + H+ + Malonyl-[acyl-carrier protein] => 14-methyl-3-oxo-hexa-decanoyl-ACP + acyl carrier protein + CO2  (cytosol)
   Genes: 450749.3.peg.102 and 450749.3.peg.96

24. 14-methyl-3-oxo-hexa-decanoyl-ACPNADP+ oxidoreductase
   14-methyl-3-oxo-hexa-decanoyl-ACP + H+ + NADPH <=> 14-methyl-3-hydroxy-hexa-decanoyl-ACP + NADP+  (cytosol)
   Genes: 450749.3.peg.99

25. 14-methyl-3-hydroxy-hexa-decanoyl-ACP hydro-lyase
   14-methyl-3-hydroxy-hexa-decanoyl-ACP => 14-methyl-trans-hexa-dec-2-enoyl-ACP + H2O  (cytosol)
   Genes: 450749.3.peg.1821

26. 13-methyl-tetra-decanoyl-ACPmalonyl-[acyl-carrier-protein] C-acyltransferase (decarboxylating)
   13-methyl-tetra-decanoyl-ACP + H+ + Malonyl-[acyl-carrier protein] => 15-methyl-3-oxo-hexa-decanoyl-ACP + acyl carrier protein + CO2  (cytosol)
   Genes: 450749.3.peg.102 and 450749.3.peg.96

27. 15-methyl-3-oxo-hexa-decanoyl-ACPNADP+ oxidoreductase
   15-methyl-3-oxo-hexa-decanoyl-ACP + H+ + NADPH <=> 15-methyl-3-hydroxy-hexa-decanoyl-ACP + NADP+  (cytosol)
   Genes: 450749.3.peg.99

28. 15-methyl-3-hydroxy-hexa-decanoyl-ACP hydro-lyase
   15-methyl-3-hydroxy-hexa-decanoyl-ACP => 15-methyl-trans-hexa-dec-2-enoyl-ACP + H2O  (cytosol)
   Genes: 450749.3.peg.1821

29. 3-oxoacyl-[acyl-carrier-protein] synthase (n-C16:0), EC 2.3.1.86
   H+ + Malonyl-[acyl-carrier protein] + Myristoyl-ACP (n-C14:0ACP) => 3-Oxohexadecanoyl-[acyl-carrier protein] + acyl carrier protein + CO2  (cytosol)
   Genes: 450749.3.peg.102 and 450749.3.peg.96

30. 3-oxoacyl-[acyl-carrier-protein] reductase (n-C16:0), EC 1.1.1.100, 2.3.1.-, 2.3.1.85
   3-Oxohexadecanoyl-[acyl-carrier protein] + H+ + NADPH <=> R-3-hydroxypalmitoyl-[acyl-carrier protein] + NADP+  (cytosol)
   Genes: 450749.3.peg.99

31. 3-hydroxyacyl-[acyl-carrier-protein] dehydratase (n-C16:0), EC 2.3.1.-, 2.3.1.85, 2.3.1.86
   R-3-hydroxypalmitoyl-[acyl-carrier protein] => H2O + trans-Hexadec-2-enoyl-[acyl-carrier protein]  (cytosol)
   Genes: 450749.3.peg.1821

32. 3-oxoacyl-[acyl-carrier-protein] synthase (n-C18:0), EC 2.3.1.41
   H+ + Malonyl-[acyl-carrier protein] + Palmitoyl-ACP (n-C16:0ACP) => 3-Oxooctadecanoyl-[acyl-carrier protein] + acyl carrier protein + CO2  (cytosol)
   Genes: 450749.3.peg.102 and 450749.3.peg.96

33. 3-oxoacyl-[acyl-carrier-protein] reductase (n-C18:0), EC 1.1.1.100
   3-Oxooctadecanoyl-[acyl-carrier protein] + H+ + NADPH <=> (R)-3-Hydroxyoctadecanoyl-[acyl-carrier protein] + NADP+  (cytosol)
   Genes: 450749.3.peg.99

34. 3-hydroxyacyl-[acyl-carrier-protein] dehydratase (n-C18:0), EC 2.3.1.-, 4.2.1.-, 4.2.1.61
   (R)-3-Hydroxyoctadecanoyl-[acyl-carrier protein] => H2O + trans-octadec-2-enoyl-[acyl-carrier protein]  (cytosol)
   Genes: 450749.3.peg.1821

35. 2-methylpropionyl-ACPmalonyl-[acyl-carrier-protein] C-acyltransferase (decarboxylating)
   2-methylpropionyl-ACP,isobutyryl-ACP + H+ + Malonyl-[acyl-carrier protein] => 4-methyl-3-oxo-pentanoyl-ACP + acyl carrier protein + CO2  (cytosol)
   Genes: 450749.3.peg.102 and 450749.3.peg.96

36. 4-methyl-3-oxo-pentanoyl-ACPNADP+ oxidoreductase
   4-methyl-3-oxo-pentanoyl-ACP + H+ + NADPH <=> 4-methyl-3-hydroxy-pentanoyl-ACP + NADP+  (cytosol)
   Genes: 450749.3.peg.99

37. 4-methyl-3-hydroxy-pentanoyl-ACP hydro-lyase
   4-methyl-3-hydroxy-pentanoyl-ACP => 4-methyl-trans-pent-2-enoyl-ACP + H2O  (cytosol)
   Genes: 450749.3.peg.1821

38. 3-methylbutanoyl-ACPmalonyl-[acyl-carrier-protein] C-acyltransferase (decarboxylating)
   3-methylbutanoyl-ACP,isovaleryl-ACP + H+ + Malonyl-[acyl-carrier protein] => 5-methyl-3-oxo-hexanoyl-ACP + acyl carrier protein + CO2  (cytosol)
   Genes: 450749.3.peg.102 and 450749.3.peg.96

39. 5-methyl-3-oxo-hexanoyl-ACPNADP+ oxidoreductase
   5-methyl-3-oxo-hexanoyl-ACP + H+ + NADPH <=> 5-methyl-3-hydroxy-hexanoyl-ACP + NADP+  (cytosol)
   Genes: 450749.3.peg.99

40. 5-methyl-3-hydroxy-hexanoyl-ACP hydro-lyase
   5-methyl-3-hydroxy-hexanoyl-ACP => 5-methyl-trans-hex-2-enoyl-ACP + H2O  (cytosol)
   Genes: 450749.3.peg.1821

41. 4-methyl-3-oxo-hexanoyl-ACPmalonyl-[acyl-carrier-protein] C-acyltransferase (decarboxylating)
   2-methylbutanoyl-ACP,2-methylbutyryl-ACP + H+ + Malonyl-[acyl-carrier protein] => 4-methyl-3-oxo-hexanoyl-ACP + acyl carrier protein + CO2  (cytosol)
   Genes: 450749.3.peg.102 and 450749.3.peg.96

42. 4-methyl-3-oxo-hexanoyl-ACPNADP+ oxidoreductase
   4-methyl-3-oxo-hexanoyl-ACP + H+ + NADPH <=> 4-methyl-3-hydroxy-hexanoyl-ACP + NADP+  (cytosol)
   Genes: 450749.3.peg.99

43. 4-methyl-3-hydroxy-hexanoyl-ACP hydro-lyase
   4-methyl-3-hydroxy-hexanoyl-ACP => 4-methyl-trans-hex-2-enoyl-ACP + H2O  (cytosol)
   Genes: 450749.3.peg.1821

44. 4-methyl-pentanoyl-ACPmalonyl-[acyl-carrier-protein] C-acyltransferase (decarboxylating)
   4-methyl-pentanoyl-ACP + H+ + Malonyl-[acyl-carrier protein] => 6-methyl-3-oxo-heptanoyl-ACP + acyl carrier protein + CO2  (cytosol)
   Genes: 450749.3.peg.102 and 450749.3.peg.96

45. 6-methyl-3-oxo-heptanoyl-ACPNADP+ oxidoreductase
   6-methyl-3-oxo-heptanoyl-ACP + H+ + NADPH <=> 6-methyl-3-hydroxy-heptanoyl-ACP + NADP+  (cytosol)
   Genes: 450749.3.peg.99

46. 6-methyl-3-hydroxy-heptanoyl-ACP hydro-lyase
   6-methyl-3-hydroxy-heptanoyl-ACP => 6-methyl-trans-hept-2-enoyl-ACP + H2O  (cytosol)
   Genes: 450749.3.peg.1821

47. 4-methyl-hexanoyl-ACPmalonyl-[acyl-carrier-protein] C-acyltransferase (decarboxylating)
   4-methyl-hexanoyl-ACP + H+ + Malonyl-[acyl-carrier protein] => 6-methyl-3-oxo-octanoyl-ACP + acyl carrier protein + CO2  (cytosol)
   Genes: 450749.3.peg.102 and 450749.3.peg.96

48. 6-methyl-3-oxo-octanoyl-ACPNADP+ oxidoreductase
   6-methyl-3-oxo-octanoyl-ACP + H+ + NADPH <=> 6-methyl-3-hydroxy-octanoyl-ACP + NADP+  (cytosol)
   Genes: 450749.3.peg.99

49. 6-methyl-3-hydroxy-octanoyl-ACP hydro-lyase
   6-methyl-3-hydroxy-octanoyl-ACP => 6-methyl-trans-oct-2-enoyl-ACP + H2O  (cytosol)
   Genes: 450749.3.peg.1821

50. 5-methyl-hexanoyl-ACPmalonyl-[acyl-carrier-protein] C-acyltransferase (decarboxylating)
   5-methyl-hexanoyl-ACP + H+ + Malonyl-[acyl-carrier protein] => 7-methyl-3-oxo-octanoyl-ACP + acyl carrier protein + CO2  (cytosol)
   Genes: 450749.3.peg.102 and 450749.3.peg.96

51. 7-methyl-3-oxo-octanoyl-ACPNADP+ oxidoreductase
   7-methyl-3-oxo-octanoyl-ACP + H+ + NADPH <=> 7-methyl-3-hydroxy-octanoyl-ACP + NADP+  (cytosol)
   Genes: 450749.3.peg.99

52. 7-methyl-3-hydroxy-octanoyl-ACP hydro-lyase
   7-methyl-3-hydroxy-octanoyl-ACP => 7-methyl-trans-oct-2-enoyl-ACP + H2O  (cytosol)
   Genes: 450749.3.peg.1821

53. 3-oxoacyl-[acyl-carrier-protein] synthase (n-C6:0), EC 2.3.1.86
   Butyryl-ACP (n-C4:0ACP) + H+ + Malonyl-[acyl-carrier protein] => 3-Oxohexanoyl-[acyl-carrier protein] + acyl carrier protein + CO2  (cytosol)
   Genes: 450749.3.peg.102 and 450749.3.peg.96

54. 3-oxoacyl-[acyl-carrier-protein] reductase (n-C6:0), EC 1.1.1.100, 2.3.1.-, 2.3.1.85
   3-Oxohexanoyl-[acyl-carrier protein] + H+ + NADPH <=> (R)-3-Hydroxyhexanoyl-[acyl-carrier protein] + NADP+  (cytosol)
   Genes: 450749.3.peg.99

55. 3-hydroxyacyl-[acyl-carrier-protein] dehydratase (n-C6:0), EC 2.3.1.-, 2.3.1.85, 2.3.1.86
   (R)-3-Hydroxyhexanoyl-[acyl-carrier protein] => H2O + trans-Hex-2-enoyl-[acyl-carrier protein]  (cytosol)
   Genes: 450749.3.peg.1821

56. 6-methyl-heptanoyl-ACPmalonyl-[acyl-carrier-protein] C-acyltransferase (decarboxylating)
   6-methyl-heptanoyl-ACP + H+ + Malonyl-[acyl-carrier protein] => 8-methyl-3-oxo-nonanoyl-ACP + acyl carrier protein + CO2  (cytosol)
   Genes: 450749.3.peg.102 and 450749.3.peg.96

57. 8-methyl-3-oxo-nonanoyl-ACPNADP+ oxidoreductase
   8-methyl-3-oxo-nonanoyl-ACP + H+ + NADPH <=> 8-methyl-3-hydroxy-nonanoyl-ACP + NADP+  (cytosol)
   Genes: 450749.3.peg.99

58. 8-methyl-3-hydroxy-nonanoyl-ACP hydro-lyase
   8-methyl-3-hydroxy-nonanoyl-ACP => 8-methyl-trans-non-2-enoyl-ACP + H2O  (cytosol)
   Genes: 450749.3.peg.1821

59. 6-methyl-octanoyl-ACPmalonyl-[acyl-carrier-protein] C-acyltransferase (decarboxylating)
   6-methyl-octanoyl-ACP + H+ + Malonyl-[acyl-carrier protein] => 8-methyl-3-oxo-decanoyl-ACP + acyl carrier protein + CO2  (cytosol)
   Genes: 450749.3.peg.102 and 450749.3.peg.96

60. 8-methyl-3-oxo-decanoyl-ACPNADP+ oxidoreductase
   8-methyl-3-oxo-decanoyl-ACP + H+ + NADPH <=> 8-methyl-3-hydroxy-decanoyl-ACP + NADP+  (cytosol)
   Genes: 450749.3.peg.99

61. 8-methyl-3-hydroxy-decanoyl-ACP hydro-lyase
   8-methyl-3-hydroxy-decanoyl-ACP => 8-methyl-trans-dec-2-enoyl-ACP + H2O  (cytosol)
   Genes: 450749.3.peg.1821

62. 7-methyl-octanoyl-ACPmalonyl-[acyl-carrier-protein] C-acyltransferase (decarboxylating)
   7-methyl-octanoyl-ACP + H+ + Malonyl-[acyl-carrier protein] => 9-methyl-3-oxo-decanoyl-ACP + acyl carrier protein + CO2  (cytosol)
   Genes: 450749.3.peg.102 and 450749.3.peg.96

63. 9-methyl-3-oxo-decanoyl-ACPNADP+ oxidoreductase
   9-methyl-3-oxo-decanoyl-ACP + H+ + NADPH <=> 9-methyl-3-hydroxy-decanoyl-ACP + NADP+  (cytosol)
   Genes: 450749.3.peg.99

64. 9-methyl-3-hydroxy-decanoyl-ACP hydro-lyase
   9-methyl-3-hydroxy-decanoyl-ACP => 9-methyl-trans-dec-2-enoyl-ACP + H2O  (cytosol)
   Genes: 450749.3.peg.1821

65. 3-oxoacyl-[acyl-carrier-protein] synthase (n-C8:0), EC 2.3.1.86
   H+ + Hexanoyl-ACP (n-C6:0ACP) + Malonyl-[acyl-carrier protein] => 3-Oxooctanoyl-[acyl-carrier protein] + acyl carrier protein + CO2  (cytosol)
   Genes: 450749.3.peg.102 and 450749.3.peg.96

66. 3-oxoacyl-[acyl-carrier-protein] reductase (n-C8:0), EC 1.1.1.100, 2.3.1.-, 2.3.1.85
   3-Oxooctanoyl-[acyl-carrier protein] + H+ + NADPH <=> (R)-3-Hydroxyoctanoyl-[acyl-carrier protein] + NADP+  (cytosol)
   Genes: 450749.3.peg.99

67. 3-hydroxyacyl-[acyl-carrier-protein] dehydratase (n-C8:0), EC 2.3.1.-, 2.3.1.85, 2.3.1.86
   (R)-3-Hydroxyoctanoyl-[acyl-carrier protein] => H2O + trans-Oct-2-enoyl-[acyl-carrier protein]  (cytosol)
   Genes: 450749.3.peg.1821

68. 8-methyl-decanoyl-ACPmalonyl-[acyl-carrier-protein] C-acyltransferase (decarboxylating)
   8-methyl-decanoyl-ACP + H+ + Malonyl-[acyl-carrier protein] => 10-methyl-3-oxo-dodecanoyl-ACP + acyl carrier protein + CO2  (cytosol)
   Genes: 450749.3.peg.102 and 450749.3.peg.96

69. 10-methyl-3-oxo-dodecanoyl-ACPNADP+ oxidoreductase
   10-methyl-3-oxo-dodecanoyl-ACP + H+ + NADPH <=> 10-methyl-3-hydroxy-dodecanoyl-ACP + NADP+  (cytosol)
   Genes: 450749.3.peg.99

70. 10-methyl-3-hydroxy-dodecanoyl-ACP hydro-lyase
   10-methyl-3-hydroxy-dodecanoyl-ACP => 10-methyl-trans-dodec-2-enoyl-ACP + H2O  (cytosol)
   Genes: 450749.3.peg.1821

71. 8-methyl-nonanoyl-ACPmalonyl-[acyl-carrier-protein] C-acyltransferase (decarboxylating)
   8-methyl-nonanoyl-ACP + H+ + Malonyl-[acyl-carrier protein] => 10-methyl-3-oxo-undecanoyl-ACP + acyl carrier protein + CO2  (cytosol)
   Genes: 450749.3.peg.102 and 450749.3.peg.96

72. 10-methyl-3-oxo-undecanoyl-ACPNADP+ oxidoreductase
   10-methyl-3-oxo-undecanoyl-ACP + H+ + NADPH <=> 10-methyl-3-hydroxy-undecanoyl-ACP + NADP+  (cytosol)
   Genes: 450749.3.peg.99

73. 10-methyl-3-hydroxy-undecanoyl-ACP hydro-lyase
   10-methyl-3-hydroxy-undecanoyl-ACP => 10-methyl-trans-undec-2-enoyl-ACP + H2O  (cytosol)
   Genes: 450749.3.peg.1821

74. 9-methyl-decanoyl-ACPmalonyl-[acyl-carrier-protein] C-acyltransferase (decarboxylating)
   9-methyl-decanoyl-ACP + H+ + Malonyl-[acyl-carrier protein] => 11-methyl-3-oxo-dodecanoyl-ACP + acyl carrier protein + CO2  (cytosol)
   Genes: 450749.3.peg.102 and 450749.3.peg.96

75. 11-methyl-3-oxo-dodecanoyl-ACPNADP+ oxidoreductase
   11-methyl-3-oxo-dodecanoyl-ACP + H+ + NADPH <=> 11-methyl-3-hydroxy-dodecanoyl-ACP + NADP+  (cytosol)
   Genes: 450749.3.peg.99

76. 11-methyl-3-hydroxy-dodecanoyl-ACP hydro-lyase
   11-methyl-3-hydroxy-dodecanoyl-ACP => 11-methyl-trans-dodec-2-enoyl-ACP + H2O  (cytosol)
   Genes: 450749.3.peg.1821

77. fatty-acid--CoA ligase (tetradecanoate)
   ATP + CoA + tetradecanoate (n-C14:0) <=> AMP + Diphosphate + Tetradecanoyl-CoA (n-C14:0CoA)  (cytosol)
   Genes: 450749.3.peg.52

78. fatty-acid--CoA ligase (hexadecanoate), EC 6.2.1.3
   ATP + CoA + Hexadecanoate (n-C16:0) <=> AMP + Palmitoyl-CoA (n-C16:0CoA) + Diphosphate  (cytosol)
   Genes: 450749.3.peg.52

79. Fatty-Acid- Coenzyme A Ligase (Hexadecenoate)
   ATP + CoA + Hexadecenoate (n-C16:1) <=> AMP + Hexadecenoyl-CoA (n-C16:1CoA) + Diphosphate  (cytosol)
   Genes: 450749.3.peg.52

80. fatty-acid--CoA ligase (octadecanoate), EC 6.2.1.3
   ATP + CoA + octadecanoate (n-C18:0) <=> AMP + Diphosphate + Stearoyl-CoA (n-C18:0CoA)  (cytosol)
   Genes: 450749.3.peg.52

81. fatty-acid--CoA ligase (octadecenoate)
   ATP + CoA + octadecenoate (n-C18:1) <=> AMP + Octadecenoyl-CoA (n-C18:1CoA) + Diphosphate  (cytosol)
   Genes: 450749.3.peg.52

82. fatty-acid--CoA ligase (ANTEISO15)
   ATP + CoA + Fatty acid (Anteiso-C15:0) <=> fa4coa,Anteiso-C15:0 CoA Anteisopentadecanoyl-CoA + AMP + Diphosphate  (cytosol)
   Genes: 450749.3.peg.52

83. fatty-acid--CoA ligase (ANTEISO17)
   ATP + CoA + Fatty acid (Anteiso-C17:0) <=> fa12coa,Anteiso-C17:0 CoA Anteisoheptadecanoyl-CoA + AMP + Diphosphate  (cytosol)
   Genes: 450749.3.peg.52

84. fatty-acid--CoA ligase (ISO14)
   ATP + CoA + Fatty acid (Iso-C14:0) <=> AMP + fa1coa,Iso-C14:0 CoA Isotetradecanoyl-CoA + Diphosphate  (cytosol)
   Genes: 450749.3.peg.52

85. fatty-acid--CoA ligase (ISO15)
   ATP + CoA + Fatty acid (Iso-C15:0) <=> AMP + fa3coa,Iso-C15:0 CoA Isopentadecanoyl-CoA + Diphosphate  (cytosol)
   Genes: 450749.3.peg.52

86. fatty-acid--CoA ligase (ISO16)
   ATP + CoA + Fatty acid (iso-C16:0) <=> AMP + fa6coa,Iso-C16:0 CoA Isohexadecanoyl-CoA + Diphosphate  (cytosol)
   Genes: 450749.3.peg.52

87. fatty-acid--CoA ligase (ISO17)
   ATP + CoA + Fatty acid (Iso-C17:0) <=> AMP + fa11coa, Iso-C17:0 CoA Isoheptadecanoyl-CoA + Diphosphate  (cytosol)
   Genes: 450749.3.peg.52

88. beta-ketoacyl-ACP synthase, EC 2.3.1.-, 2.3.1.179, 2.3.1.180
   Acetyl-ACP + H+ + Malonyl-[acyl-carrier protein] => acyl carrier protein + Acetoacetyl-ACP + CO2  (cytosol)
   Genes: 450749.3.peg.102 and 450749.3.peg.96

89. 3-oxoacyl-[acyl-carrier-protein] reductase (n-C4:0), EC 1.1.1.100
   Acetoacetyl-ACP + H+ + NADPH <=> (3R)-3-Hydroxyacyl-[acyl-carrier protein] + NADP+  (cytosol)
   Genes: 450749.3.peg.99

90. 3-hydroxyacyl-[acyl-carrier-protein] dehydratase (n-C4:0), EC 4.2.1.58
   (3R)-3-Hydroxyacyl-[acyl-carrier protein] => But-2-enoyl-[acyl-carrier protein] + H2O  (cytosol)
   Genes: 450749.3.peg.1821

91. 3-hydroxy-palmetoyl-ACP synthesis
   2 H+ + Malonyl-[acyl-carrier protein] + Myristoyl-ACP (n-C14:0ACP) + NADPH => R-3-hydroxypalmitoyl-[acyl-carrier protein] + acyl carrier protein + CO2 + NADP+  (cytosol)

Subsystem: Fatty acid synthesis